KBase model GCF_000007325.1: Transport
Organism: Fusobacterium nucleatum subsp. nucleatum ATCC 25586
55 reactions and 45 genes.
The model file names no subsystems; reactions are grouped by the subsystem or pathway that their identifiers have in BiGG, VMH, KEGG or MetaCyc, so a group may be only a fragment of its pathway.

1. L-methionine R-oxide transport via ABC system (rxn05614_c0)
   H2O [cytosol] + ATP [cytosol] + L-methionine R-oxide [extracellular space] => ADP [cytosol] + Phosphate [cytosol] + H+ [cytosol] + L-methionine R-oxide [cytosol]
   Genes: FN0658 and FN0659

2. Lead (Pb+2) ABC transporter (rxn10344_c0)
   H2O [cytosol] + ATP [cytosol] + Pb [cytosol] => ADP [cytosol] + Phosphate [cytosol] + H+ [cytosol] + Pb [extracellular space]
   Genes: FN1190 and FN0245

3. oligopeptide-transporting ATPase (rxn05542_c0), EC 3.6.3.23, 3.A.1.5.-
   H2O [cytosol] + ATP [cytosol] + L-alanylglycine [extracellular space] => ADP [cytosol] + Phosphate [cytosol] + H+ [cytosol] + L-alanylglycine [cytosol]
   Genes: FN1648 or FN1650 or (FN1649 and FN0399) or (FN0396 and FN1523) or FN1652

4. Dipeptide transport via ABC system (ala-thr) (rxn05545_c0), EC 3.A.1.5.-
   H2O [cytosol] + ATP [cytosol] + ala-L-Thr-L [extracellular space] => ADP [cytosol] + Phosphate [cytosol] + H+ [cytosol] + ala-L-Thr-L [cytosol]
   Genes: FN1648 or FN1650 or (FN0399 and FN1649) or (FN0396 and FN1523) or FN1652

5. Dipeptide transport via ABC system (ala-glu) (rxn05541_c0), EC 3.A.1.5.-
   H2O [cytosol] + ATP [cytosol] + ala-L-glu-L [extracellular space] => ADP [cytosol] + Phosphate [cytosol] + H+ [cytosol] + ala-L-glu-L [cytosol]
   Genes: FN1648 or FN1650 or (FN0399 and FN1649) or (FN0396 and FN1523) or FN1652

6. salicin transport via PEP:Pyr PTS (rxn05647_c0)
   Phosphoenolpyruvate [cytosol] + Salicin [extracellular space] <=> Pyruvate [cytosol] + Salicin-6P [cytosol]
   Genes: FN1793

7. Branched chain amino acid:H+ symporter (Leucine) (rxn05243_c0)
   H+ [extracellular space] + L-Leucine [extracellular space] <=> H+ [cytosol] + L-Leucine [cytosol]
   Genes: FN0053 and FN1059

8. chromate transport out via proton antiport (rxn05526_c0), EC 2.A.51.-.-
   H+ [extracellular space] + chromate [cytosol] <=> H+ [cytosol] + chromate [extracellular space]
   Genes: FN0712 and FN0713

9. oligopeptide-transporting ATPase (rxn05539_c0), EC 3.6.3.23, 3.A.1.5.-
   H2O [cytosol] + ATP [cytosol] + Cys-Gly [extracellular space] => ADP [cytosol] + Phosphate [cytosol] + H+ [cytosol] + Cys-Gly [cytosol]
   Genes: FN1648 or FN1650 or (FN1649 and FN0399) or (FN0396 and FN1523) or FN1652

10. transport of (r)-3-hydroxybutanoate [extraorganism-cytosol](passive) (rxn12405_c0)
   (R)-3-Hydroxybutanoate [extracellular space] <=> (R)-3-Hydroxybutanoate [cytosol]
   Genes: FN0815

11. oligopeptide-transporting ATPase (rxn05535_c0), EC 3.6.3.23, 3.A.1.5.-
   H2O [cytosol] + ATP [cytosol] + Gly-Met [extracellular space] => ADP [cytosol] + Phosphate [cytosol] + H+ [cytosol] + Gly-Met [cytosol]
   Genes: FN1648 or FN1650 or (FN0399 and FN1649) or (FN0396 and FN1523) or FN1652

12. oligopeptide-transporting ATPase (rxn05533_c0), EC 3.6.3.23, 3.A.1.5.-
   H2O [cytosol] + ATP [cytosol] + ala-L-asp-L [extracellular space] => ADP [cytosol] + Phosphate [cytosol] + H+ [cytosol] + ala-L-asp-L [cytosol]
   Genes: FN1648 or FN1650 or (FN0399 and FN1649) or (FN0396 and FN1523) or FN1652

13. Branched chain amino acid:H+ symporter (Isoleucine) (rxn05244_c0)
   H+ [extracellular space] + L-Isoleucine [extracellular space] <=> H+ [cytosol] + L-Isoleucine [cytosol]
   Genes: FN0053 and FN1059

14. Gly-Phe ABC transporters (rxn12850_c0), EC 3.A.1.5.-
   H2O [cytosol] + ATP [cytosol] + Gly-Phe [extracellular space] => ADP [cytosol] + Phosphate [cytosol] + H+ [cytosol] + Gly-Phe [cytosol]
   Genes: FN1648 or FN1650 or (FN0399 and FN1649) or (FN0396 and FN1523) or FN1652

15. L-alanine transport in via proton symport (rxn05496_c0)
   L-Alanine [extracellular space] + H+ [extracellular space] <=> L-Alanine [cytosol] + H+ [cytosol]
   Genes: FN1398 and FN2069

16. Gly-Cys ABC transporters (rxn12848_c0), EC 3.A.1.5.-
   H2O [cytosol] + ATP [cytosol] + Gly-Cys [extracellular space] => ADP [cytosol] + Phosphate [cytosol] + H+ [cytosol] + Gly-Cys [cytosol]
   Genes: FN1648 or FN1650 or (FN1649 and FN0399) or (FN0396 and FN1523) or FN1652

17. oligopeptide-transporting ATPase (rxn05547_c0), EC 3.6.3.23, 3.A.1.5.-
   H2O [cytosol] + ATP [cytosol] + Gly-Gln [extracellular space] => ADP [cytosol] + Phosphate [cytosol] + H+ [cytosol] + Gly-Gln [cytosol]
   Genes: FN1648 or FN1650 or (FN1649 and FN0399) or (FN0396 and FN1523) or FN1652

18. iron (III) dicitrate transport via ABC system (rxn05557_c0)
   H2O [cytosol] + ATP [cytosol] + 2 Citrate [extracellular space] + fe3 [extracellular space] => ADP [cytosol] + Phosphate [cytosol] + H+ [cytosol] + 2 Citrate [cytosol] + fe3 [cytosol]
   Genes: (FN0306 and FN0301) or (FN0307 and FN0302)

19. ATP phosphohydrolase (vitamin B12-importing) (rxn05515_c0), EC 3.6.3.33
   H2O [cytosol] + ATP [cytosol] + Vitamin B12r [extracellular space] => ADP [cytosol] + Phosphate [cytosol] + H+ [cytosol] + Vitamin B12r [cytosol]
   Genes: FN0884 and FN0882

20. D-alanine transport via proton symport (rxn05494_c0), EC 2.A.3.1.-
   H+ [extracellular space] + D-Alanine [extracellular space] <=> H+ [cytosol] + D-Alanine [cytosol]
   Genes: FN1398 and FN2069

21. glycine reversible transport via sodium symport (rxn10537_c0)
   Glycine [extracellular space] + Na+ [extracellular space] <=> Glycine [cytosol] + Na+ [cytosol]
   Genes: FN1952 and FN0328 and FN1953

22. monosaccharide-transporting ATPase (rxn05549_c0), EC 3.6.3.17
   H2O [cytosol] + ATP [cytosol] + Thyminose [extracellular space] => ADP [cytosol] + Phosphate [cytosol] + H+ [cytosol] + Thyminose [cytosol]
   Genes: FN1898

23. Arsenate transporter (rxn05506_c0)
   Arsenate [cytosol] => Arsenate [extracellular space]
   Genes: FN1925 and FN1924

24. Gly-Try ABC transporters (rxn12851_c0), EC 3.A.1.5.-
   H2O [cytosol] + ATP [cytosol] + Gly-Tyr [extracellular space] => ADP [cytosol] + Phosphate [cytosol] + H+ [cytosol] + Gly-Tyr [cytosol]
   Genes: FN1648 or FN1650 or (FN0399 and FN1649) or (FN0396 and FN1523) or FN1652

25. Proton sodium antiport (rxn05209_c0)
   H+ [cytosol] + Na+ [extracellular space] <=> H+ [extracellular space] + Na+ [cytosol]
   Genes: FN1860 and FN0650 and FN1422 and FN0978 and FN2077

26. cobalt transport in/out via permease (no H+) (rxn10474_c0)
   Co2+ [cytosol] <=> Co2+ [extracellular space]
   Genes: FN0332

27. L-methionine S-oxide transport via ABC system (rxn05613_c0)
   H2O [cytosol] + ATP [cytosol] + L-Methionine S-oxide [extracellular space] => ADP [cytosol] + Phosphate [cytosol] + H+ [cytosol] + L-Methionine S-oxide [cytosol]
   Genes: FN0658 and FN0659

28. oligopeptide-transporting ATPase (rxn05544_c0), EC 3.6.3.23, 3.A.1.5.-
   H2O [cytosol] + ATP [cytosol] + Ala-Leu [extracellular space] => ADP [cytosol] + Phosphate [cytosol] + H+ [cytosol] + Ala-Leu [cytosol]
   Genes: FN1648 or FN1650 or (FN0399 and FN1649) or (FN0396 and FN1523) or FN1652

29. ethanolamine transport in/out via proton symport (rxn05551_c0), EC 2.A.3.5.-
   H+ [extracellular space] + Aminoethanol [extracellular space] <=> H+ [cytosol] + Aminoethanol [cytosol]
   Genes: FN0089

30. oligopeptide-transporting ATPase (rxn05537_c0), EC 3.6.3.23
   H2O [cytosol] + ATP [cytosol] + gly-asp-L [extracellular space] => ADP [cytosol] + Phosphate [cytosol] + H+ [cytosol] + gly-asp-L [cytosol]
   Genes: FN1648 or FN1650 or (FN0399 and FN1649) or (FN0396 and FN1523) or FN1652

31. Fe(III)dicitrate-ABC transport (rxn05189_c0), EC 3.6.3.34, 7.2.2.r
   H2O [cytosol] + ATP [cytosol] + Fe(III)dicitrate [extracellular space] => ADP [cytosol] + Phosphate [cytosol] + H+ [cytosol] + Fe(III)dicitrate [cytosol]
   Genes: FN0306 and FN0301

32. Hypoxanthine ion-coupled transport (rxn05201_c0)
   H+ [extracellular space] + HYXN [extracellular space] <=> H+ [cytosol] + HYXN [cytosol]
   Genes: FN1025

33. Dipeptide transport via ABC system (gly-pro-L) (rxn05538_c0), EC 3.A.1.5.-
   H2O [cytosol] + ATP [cytosol] + gly-pro-L [extracellular space] => ADP [cytosol] + Phosphate [cytosol] + H+ [cytosol] + gly-pro-L [cytosol]
   Genes: FN1648 or FN1650 or (FN1649 and FN0399) or (FN0396 and FN1523) or FN1652

34. D-ribose transport out via ABC system (rxn05644_c0), EC 3.A.1.2.-
   H2O [cytosol] + ATP [cytosol] + D-Ribose [cytosol] => ADP [cytosol] + Phosphate [cytosol] + H+ [cytosol] + D-Ribose [extracellular space]
   Genes: FN1898

35. Gly-Leu ABC transporters (rxn12849_c0), EC 3.A.1.5.-
   H2O [cytosol] + ATP [cytosol] + Gly-Leu [extracellular space] => ADP [cytosol] + Phosphate [cytosol] + H+ [cytosol] + Gly-Leu [cytosol]
   Genes: FN1648 or FN1650 or (FN0399 and FN1649) or (FN0396 and FN1523) or FN1652

36. Biotin ABC transporter (rxn05223_c0)
   H2O [cytosol] + ATP [cytosol] + BIOT [extracellular space] => ADP [cytosol] + Phosphate [cytosol] + H+ [cytosol] + BIOT [cytosol]
   Genes: FN2003

37. ABC-type manganese permease complex (rxn05149_c0), EC 3.6.3.35, 3.A.1.15.-, 7.2.2.c
   H2O [cytosol] + ATP [cytosol] + Mn2+ [extracellular space] => ADP [cytosol] + Phosphate [cytosol] + Mn2+ [cytosol] + H+ [cytosol]
   Genes: FN0669 and FN0671 and FN0668 and FN0670

38. O2 transport via diffusion (rxn05468_c0)
   O2 [extracellular space] <=> O2 [cytosol]

39. Vitamin ABC transport (rxn05187_c0)
   H2O [cytosol] + ATP [cytosol] + Vitamin B12 [extracellular space] => ADP [cytosol] + Phosphate [cytosol] + H+ [cytosol] + Vitamin B12 [cytosol]
   Genes: FN0884 and FN0882

40. Dipeptide transport via ABC system (gly-glu) (rxn05534_c0)
   H2O [cytosol] + ATP [cytosol] + gly-glu-L [extracellular space] => ADP [cytosol] + Phosphate [cytosol] + H+ [cytosol] + gly-glu-L [cytosol]
   Genes: FN1648 or FN1650 or (FN1649 and FN0399) or (FN0396 and FN1523) or FN1652

41. L-valine transport in via proton symport (rxn05669_c0)
   H+ [extracellular space] + L-Valine [extracellular space] <=> H+ [cytosol] + L-Valine [cytosol]
   Genes: FN0053 and FN1059

42. oligopeptide-transporting ATPase (rxn05540_c0), EC 3.6.3.23, 3.A.1.5.-
   H2O [cytosol] + ATP [cytosol] + Ala-Gln [extracellular space] => ADP [cytosol] + Phosphate [cytosol] + H+ [cytosol] + Ala-Gln [cytosol]
   Genes: FN1648 or FN1650 or (FN0399 and FN1649) or (FN0396 and FN1523) or FN1652

43. Uracil permease (rxn05197_c0), EC 2.A.40.-.-
   H+ [extracellular space] + Uracil [extracellular space] <=> H+ [cytosol] + Uracil [cytosol]
   Genes: FN0888

44. Dipeptide transport via ABC system (met-ala) (rxn05536_c0), EC 3.A.1.5.-
   H2O [cytosol] + ATP [cytosol] + met-L-ala-L [extracellular space] => ADP [cytosol] + Phosphate [cytosol] + H+ [cytosol] + met-L-ala-L [cytosol]
   Genes: FN1648 or FN1650 or (FN1649 and FN0399) or (FN0396 and FN1523) or FN1652

45. Dipeptide transport via ABC system (gly-asn) (rxn05546_c0), EC 3.A.1.5.-
   H2O [cytosol] + ATP [cytosol] + gly-asn-L [extracellular space] => ADP [cytosol] + Phosphate [cytosol] + H+ [cytosol] + gly-asn-L [cytosol]
   Genes: FN1648 or FN1650 or (FN1649 and FN0399) or (FN0396 and FN1523) or FN1652

46. oligopeptide-transporting ATPase (rxn05543_c0), EC 3.6.3.23, 3.A.1.5.-
   H2O [cytosol] + ATP [cytosol] + Ala-His [extracellular space] => ADP [cytosol] + Phosphate [cytosol] + H+ [cytosol] + Ala-His [cytosol]
   Genes: FN1648 or FN1650 or (FN0399 and FN1649) or (FN0396 and FN1523) or FN1652

47. CO2 transporter via diffusion (rxn05467_c0)
   CO2 [extracellular space] <=> CO2 [cytosol]

48. ZN2t4 (rxn05315_c0)
   Zn2+ [extracellular space] + H+ [cytosol] + K+ [cytosol] => Zn2+ [cytosol] + H+ [extracellular space] + K+ [extracellular space]

49. sulfate transport in via proton symport (rxn05651_c0), EC 2.A.53.-.-
   Sulfate [extracellular space] + H+ [extracellular space] => Sulfate [cytosol] + H+ [cytosol]

50. chlorideion transport out via diffusion (rxn10473_c0)
   Cl- [extracellular space] => Cl- [cytosol]

51. Ammonia transport via diffusion (rxn05466_c0)
   NH3 [extracellular space] => NH3 [cytosol]

52. Copper transport via ABC system (rxn10481_c0)
   H2O [cytosol] + ATP [cytosol] + Cu2+ [extracellular space] => ADP [cytosol] + Phosphate [cytosol] + Cu2+ [cytosol] + H+ [cytosol]
   Genes: FN1190 and FN0245

53. Copper-transporting ATPase (rxn05528_c0), EC 3.6.3.-, 3.6.3.4, 3.A.3.-.-
   H2O [cytosol] + ATP [cytosol] + Cu2+ [cytosol] => ADP [cytosol] + Phosphate [cytosol] + Cu2+ [extracellular space] + H+ [cytosol]
   Genes: FN1190 and FN0245

54. Mg2+-importing ATPase (rxn10571_c0), EC 3.6.3.2, 7.2.2.m
   H2O [cytosol] + ATP [cytosol] + Mg [extracellular space] => ADP [cytosol] + Phosphate [cytosol] + H+ [cytosol] + Mg [cytosol]

55. magnesium transport in/out via permease (no H+) (rxn05616_c0), EC 1.A.35.-.-
   Mg [cytosol] <=> Mg [extracellular space]
   Genes: FN0332

Genes: FN0658, FN0659, FN1190, FN0245, FN1648, FN1650, FN1649, FN0399, FN0396, FN1523, FN1652, FN1793, FN0053, FN1059, FN0712, FN0713, FN0815, FN1398, FN2069, FN0306, FN0301, FN0307, FN0302, FN0884, FN0882, FN1952, FN0328, FN1953, FN1898, FN1925, FN1924, FN1860, FN0650, FN1422, FN0978, FN2077, FN0332, FN0089, FN1025, FN2003, FN0669, FN0671, FN0668, FN0670, FN0888